Pathway: Nucleotide metabolism - Cereibacter azotoformans
KEGG pathway cazt01232
Organism: Cereibacter azotoformans (Prokaryotes > Bacteria > Alphaproteobacteria > Cereibacter)
Projected from a reference pathway through KEGG orthologs, so not all of it need apply to this organism.
Class: Pathway map

Guanine ribonucleotide biosynthesis, IMP => GDP,GTP (module M00050, complete in this genome)
Step 1: IMP => Xanthosine 5'-phosphate. IMP + NAD+ + H2O <=> Xanthosine 5'-phosphate + NADH + H+ (R01130, EC 1.1.1.205). Catalysed by IMP dehydrogenase: guaB (LV780_05400).
Step 2: Xanthosine 5'-phosphate => GMP. ATP + Xanthosine 5'-phosphate + Ammonia <=> AMP + Diphosphate + GMP (R01230, EC 6.3.5.2). Catalysed by GMP synthase (glutamine-hydrolysing): guaA (LV780_08225). Alternatively: ATP + Xanthosine 5'-phosphate + L-Glutamine + H2O <=> AMP + Diphosphate + GMP + L-Glutamate (R01231, EC 6.3.5.2). Catalysed by GMP synthase (glutamine-hydrolysing): guaA.
Step 3: GMP <=> GDP. ATP + GMP <=> ADP + GDP (R00332, EC 2.7.4.8). Catalysed by guanylate kinase: gmk (LV780_05160).
Step 4: GDP <=> GTP. ATP + GDP <=> ADP + GTP (R00330, EC 2.7.4.6). Catalysed by nucleoside-diphosphate kinase: ndk (LV780_05275).

Pyrimidine ribonucleotide biosynthesis, UMP => UDP/UTP,CDP/CTP (module M00052, complete in this genome)
Step 1: UMP <=> UDP. ATP + UMP <=> ADP + UDP (R00158, EC 2.7.4.22). Catalysed by uridylate kinase: pyrH (LV780_09670).
Step 2: UDP <=> UTP. ATP + UDP <=> ADP + UTP (R00156, EC 2.7.4.6). Catalysed by nucleoside-diphosphate kinase: ndk.
Step 3: UTP => CTP. ATP + UTP + Ammonia <=> ADP + Orthophosphate + CTP (R00571, EC 6.3.4.2). Catalysed by CTP synthase: LV780_03635. Alternatively: ATP + UTP + L-Glutamine + H2O <=> ADP + Orthophosphate + CTP + L-Glutamate (R00573, EC 6.3.4.2). Catalysed by CTP synthase: LV780_03635.
Step 4: CTP <=> CDP. ATP + CDP <=> ADP + CTP (R00570, EC 2.7.4.6). Catalysed by nucleoside-diphosphate kinase: ndk.

Adenine ribonucleotide degradation, AMP => Urate (module M00958, complete in this genome)
Step 1: AMP => IMP. Reaction R00181. No gene is listed for this step.
Step 2: IMP => Inosine. IMP + H2O <=> Inosine + Orthophosphate (R01126, EC 3.1.3.5). Catalysed by 5'/3'-nucleotidase: surE (LV780_08775); 5'-nucleotidase / UDP-sugar diphosphatase: LV780_12790.
Step 3: From the substrate of step 1: AMP => Adenosine. AMP + H2O <=> Adenosine + Orthophosphate (R00183, EC 3.1.3.5). Catalysed by 5'/3'-nucleotidase: surE; 5'-nucleotidase / UDP-sugar diphosphatase: LV780_12790.
Step 4: Adenosine => Inosine. Adenosine + H2O <=> Inosine + Ammonia (R01560, EC 3.5.4.4). Catalysed by adenosine deaminase: LV780_01200; purine-nucleoside/S-methyl-5'-thioadenosine phosphorylase / adenosine deaminase: pgeF (LV780_01100).
Step 5: Inosine <=> Hypoxanthine. Inosine + Orthophosphate <=> Hypoxanthine + alpha-D-Ribose 1-phosphate (R01863, EC 2.4.2.1). Catalysed by purine-nucleoside phosphorylase: LV780_10350; purine-nucleoside/S-methyl-5'-thioadenosine phosphorylase / adenosine deaminase: pgeF.
Step 6: Hypoxanthine => Xanthine. Hypoxanthine + NAD+ + H2O <=> Xanthine + NADH + H+ (R01768, EC 1.17.1.4). Catalysed by xanthine dehydrogenase YagR molybdenum-binding subunit: LV780_15475; xanthine dehydrogenase YagS FAD-binding subunit: LV780_15480; xanthine dehydrogenase small subunit: xdhA (LV780_15930); xanthine dehydrogenase large subunit: LV780_15935; xanthine dehydrogenase YagT iron-sulfur-binding subunit: LV780_15485.
Step 7: Xanthine => Urate. Xanthine + NAD+ + H2O <=> Urate + NADH + H+ (R02103, EC 1.17.1.4). Catalysed by xanthine dehydrogenase YagR molybdenum-binding subunit: LV780_15475; xanthine dehydrogenase YagS FAD-binding subunit: LV780_15480; xanthine dehydrogenase small subunit: xdhA; xanthine dehydrogenase large subunit: LV780_15935; xanthine dehydrogenase YagT iron-sulfur-binding subunit: LV780_15485.

Adenine ribonucleotide biosynthesis, IMP => ADP,ATP (module M00049, complete in this genome)
Step 1: IMP => N6-(1,2-Dicarboxyethyl)-AMP. GTP + IMP + L-Aspartate <=> GDP + Orthophosphate + N6-(1,2-Dicarboxyethyl)-AMP (R01135, EC 6.3.4.4). Catalysed by adenylosuccinate synthase: LV780_03645.
Step 2: N6-(1,2-Dicarboxyethyl)-AMP => AMP. N6-(1,2-Dicarboxyethyl)-AMP <=> Fumarate + AMP (R01083, EC 4.3.2.2). Catalysed by adenylosuccinate lyase: purB (LV780_10280).
Step 3: AMP <=> ADP. ATP + AMP <=> 2 ADP (R00127, EC 2.7.4.3). Catalysed by adenylate kinase: LV780_02240, LV780_11510.
Step 4: ADP <=> ATP. ATP + NDP <=> ADP + Nucleoside triphosphate (R00331, EC 2.7.4.6). Catalysed by nucleoside-diphosphate kinase: ndk.

Guanine ribonucleotide degradation, GMP => Urate (module M00959, complete in this genome)
Step 1: GMP => Guanosine. GMP + H2O <=> Guanosine + Orthophosphate (R01227, EC 3.1.3.5). Catalysed by 5'/3'-nucleotidase: surE; 5'-nucleotidase / UDP-sugar diphosphatase: LV780_12790.
Step 2: Guanosine <=> Guanine. Guanosine + Orthophosphate <=> Guanine + alpha-D-Ribose 1-phosphate (R02147, EC 2.4.2.1). Catalysed by purine-nucleoside phosphorylase: LV780_10350; purine-nucleoside/S-methyl-5'-thioadenosine phosphorylase / adenosine deaminase: pgeF.
Step 3: Guanine => Xanthine. Guanine + H2O <=> Xanthine + Ammonia (R01676, EC 3.5.4.3). Catalysed by guanine deaminase: guaD (LV780_01275), LV780_18000.
Step 4: Xanthine => Urate. Reaction R02103 (LV780_15475, LV780_15480, xdhA, LV780_15935, LV780_15485), as in step 7 of module M00958.

Deoxyribonucleotide biosynthesis, ADP/GDP/CDP/UDP => dATP/dGTP/dCTP/dUTP (module M00053, partly present)
Step 1: ADP => dADP. dADP + Thioredoxin disulfide + H2O <=> Thioredoxin + ADP (R02017, EC 1.17.4.1). Catalysed by ribonucleoside-diphosphate reductase alpha chain: LV780_03990, LV780_18120.
Step 2: dADP <=> dATP. ATP + dADP <=> ADP + dATP (R01137, EC 2.7.4.6). Catalysed by nucleoside-diphosphate kinase: ndk.
Step 3: New starting compound: GDP => dGDP. dGDP + Thioredoxin disulfide + H2O <=> GDP + Thioredoxin (R02019, EC 1.17.4.1). Catalysed by ribonucleoside-diphosphate reductase alpha chain: LV780_03990, LV780_18120.
Step 4: dGDP <=> dGTP. ATP + dGDP <=> ADP + dGTP (R01857, EC 2.7.4.6). Catalysed by nucleoside-diphosphate kinase: ndk.
Step 5: New starting compound: CDP => dCDP. dCDP + Thioredoxin disulfide + H2O <=> Thioredoxin + CDP (R02024, EC 1.17.4.1). Catalysed by ribonucleoside-diphosphate reductase alpha chain: LV780_03990, LV780_18120.
Step 6: dCDP <=> dCTP. ATP + dCDP <=> ADP + dCTP (R02326, EC 2.7.4.6). Catalysed by nucleoside-diphosphate kinase: ndk.
Step 7: New starting compound: UDP <=> dUDP. dUDP + Thioredoxin disulfide + H2O <=> Thioredoxin + UDP (R02018, EC 1.17.4.1). Catalysed by ribonucleoside-diphosphate reductase alpha chain: LV780_03990, LV780_18120.
Step 8: dUDP <=> dUTP. ATP + dUDP <=> ADP + dUTP (R02331, EC 2.7.4.6). Catalysed by nucleoside-diphosphate kinase: ndk.

Pyrimidine deoxyribonucleotide biosynthesis, UDP => dTTP (module M00938, partly present)
Step 1: UDP <=> dUDP. Reaction R02018 (LV780_03990, LV780_18120), as in step 7 of module M00053.
Step 2: dUDP <=> dUTP. Reaction R02331 (ndk), as in step 8 of module M00053.
Step 3: dUTP => dUMP. dUTP + H2O <=> dUMP + Diphosphate (R02100, EC 3.6.1.23). Catalysed by dUTP diphosphatase: dut (LV780_19530).
Step 4: dUMP => dTMP. dUMP + 5,10-Methylenetetrahydrofolate <=> Dihydrofolate + dTMP (R02101, EC 2.1.1.45). Catalysed by thymidylate synthase: LV780_03515.
Step 5: dTMP => dTDP. ATP + dTMP <=> ADP + dTDP (R02094, EC 2.7.4.9). Catalysed by dTMP kinase: tmk (LV780_05820).
Step 6: dTDP <=> dTTP. ATP + dTDP <=> ADP + dTTP (R02093, EC 2.7.4.6). Catalysed by nucleoside-diphosphate kinase: ndk.

Further reactions
* AMP => Adenine. AMP + H2O <=> Adenine + D-Ribose 5-phosphate (R00182, EC 3.2.2.4). Catalysed by AMP nucleosidase: LV780_14060.
* Adenine <=> AMP. AMP + Diphosphate <=> Adenine + 5-Phospho-alpha-D-ribose 1-diphosphate (R00190, EC 2.4.2.7). Catalysed by adenine phosphoribosyltransferase: LV780_02845.
* Adenine => Hypoxanthine. Adenine + H2O <=> Hypoxanthine + Ammonia (R01244, EC 3.5.4.2). Catalysed by adenine deaminase: ade (LV780_01005).
* Hypoxanthine => IMP. IMP + Diphosphate <=> Hypoxanthine + 5-Phospho-alpha-D-ribose 1-diphosphate (R01132, EC 2.4.2.8). Catalysed by hypoxanthine phosphoribosyltransferase: hpt (LV780_04570).
* dGTP => Deoxyguanosine. dGTP + H2O <=> Deoxyguanosine + Triphosphate (R01856, EC 3.1.5.1). Catalysed by dGTPase: LV780_05620.
* dGMP => Deoxyguanosine. dGMP + H2O <=> Deoxyguanosine + Orthophosphate (R01968, EC 3.1.3.5, 3.1.3.89). Catalysed by 5'/3'-nucleotidase: surE; 5'-nucleotidase: LV780_13060; 5'-nucleotidase / UDP-sugar diphosphatase: LV780_12790.
* Deoxyguanosine <=> Guanine. Deoxyguanosine + Orthophosphate <=> Guanine + 2-Deoxy-D-ribose 1-phosphate (R01969, EC 2.4.2.1). Catalysed by purine-nucleoside phosphorylase: LV780_10350.
* Guanine => GMP. GMP + Diphosphate <=> Guanine + 5-Phospho-alpha-D-ribose 1-diphosphate (R01229, EC 2.4.2.22, 2.4.2.8). Catalysed by hypoxanthine phosphoribosyltransferase: hpt; xanthine phosphoribosyltransferase: gpt (LV780_04595).
* dGMP <=> dGDP. ATP + dGMP <=> ADP + dGDP (R02090, EC 2.7.4.8). Catalysed by guanylate kinase: gmk.
* Cytosine => Uracil. Cytosine + H2O <=> Uracil + Ammonia (R00974, EC 3.5.4.1). Catalysed by cytosine/creatinine deaminase: LV780_04120.
* Uracil => UMP. UMP + Diphosphate <=> Uracil + 5-Phospho-alpha-D-ribose 1-diphosphate (R00966, EC 2.4.2.9). Catalysed by uracil phosphoribosyltransferase: upp (LV780_01205).
* UMP => Uridine. UMP + H2O <=> Uridine + Orthophosphate (R00963, EC 3.1.3.5). Catalysed by 5'/3'-nucleotidase: surE; 5'-nucleotidase / UDP-sugar diphosphatase: LV780_12790.
* CMP => Cytidine. CMP + H2O <=> Cytidine + Orthophosphate (R00511, EC 3.1.3.5). Catalysed by 5'/3'-nucleotidase: surE; 5'-nucleotidase / UDP-sugar diphosphatase: LV780_12790.
* CMP <=> CDP. ATP + CMP <=> ADP + CDP (R00512, EC 2.7.4.25). Catalysed by CMP/dCMP kinase: LV780_16265.
* Cytidine => Uridine. Cytidine + H2O <=> Uridine + Ammonia (R01878, EC 3.5.4.5). Catalysed by cytidine deaminase: LV780_01185.
* dUMP => dUDP. ATP + dUMP <=> ADP + dUDP (R02098, EC 2.7.4.9). Catalysed by dTMP kinase: tmk.
* dUMP => Deoxyuridine. dUMP + H2O <=> Deoxyuridine + Orthophosphate (R02102, EC 3.1.3.5, 3.1.3.89). Catalysed by 5'/3'-nucleotidase: surE; 5'-nucleotidase: LV780_13060; 5'-nucleotidase / UDP-sugar diphosphatase: LV780_12790.
* dCMP => Deoxycytidine. dCMP + H2O <=> Deoxycytidine + Orthophosphate (R01664, EC 3.1.3.5, 3.1.3.89). Catalysed by 5'/3'-nucleotidase: surE; 5'-nucleotidase: LV780_13060; 5'-nucleotidase / UDP-sugar diphosphatase: LV780_12790.
* dCMP <=> dCDP. ATP + dCMP <=> ADP + dCDP (R01665, EC 2.7.4.25). Catalysed by CMP/dCMP kinase: LV780_16265.
* Deoxycytidine => Deoxyuridine. Deoxycytidine + H2O <=> Deoxyuridine + Ammonia (R02485, EC 3.5.4.5). Catalysed by cytidine deaminase: LV780_01185.
* dCTP => dUTP. dCTP + H2O <=> dUTP + Ammonia (R02325, EC 3.5.4.13). Catalysed by dCTP deaminase: LV780_08470.
* dTMP => Thymidine. dTMP + H2O <=> Thymidine + Orthophosphate (R01569, EC 3.1.3.5, 3.1.3.89). Catalysed by 5'/3'-nucleotidase: surE; 5'-nucleotidase: LV780_13060; 5'-nucleotidase / UDP-sugar diphosphatase: LV780_12790.
* Thymidine <=> Thymine. Thymidine + Orthophosphate <=> Thymine + 2-Deoxy-D-ribose 1-phosphate (R01570, EC 2.4.2.4). Catalysed by thymidine phosphorylase: LV780_01190.
* dTTP => dTMP. dTTP + H2O <=> dTMP + Diphosphate (R11323, EC 3.6.1.9, 3.6.1.-). Catalysed by nucleoside triphosphate diphosphatase: mazG (LV780_05185); nucleoside triphosphate pyrophosphatase: LV780_02710, LV780_14690.
* Adenosine <=> Adenine. Adenosine + Orthophosphate <=> Adenine + alpha-D-Ribose 1-phosphate (R01561, EC 2.4.2.1). Catalysed by purine-nucleoside phosphorylase: LV780_10350; purine-nucleoside/S-methyl-5'-thioadenosine phosphorylase / adenosine deaminase: pgeF.
* Xanthine => Xanthosine 5'-phosphate. Xanthosine 5'-phosphate + Diphosphate <=> Xanthine + 5-Phospho-alpha-D-ribose 1-diphosphate (R02142, EC 2.4.2.22, 2.4.2.8). Catalysed by hypoxanthine phosphoribosyltransferase: hpt; xanthine phosphoribosyltransferase: gpt.
* Xanthosine 5'-phosphate => Xanthosine. Xanthosine 5'-phosphate + H2O <=> Xanthosine + Orthophosphate (R02719, EC 3.1.3.5). Catalysed by 5'/3'-nucleotidase: surE; 5'-nucleotidase / UDP-sugar diphosphatase: LV780_12790.
* Xanthosine <=> Xanthine. Xanthosine + Orthophosphate <=> Xanthine + alpha-D-Ribose 1-phosphate (R02297, EC 2.4.2.1). Catalysed by purine-nucleoside phosphorylase: LV780_10350.
* ATP => AMP. ATP + H2O <=> AMP + Diphosphate (R00087, EC 3.6.1.9). Catalysed by nucleoside triphosphate diphosphatase: mazG.
* GTP => GMP. GTP + H2O <=> GMP + Diphosphate (R00426, EC 3.6.1.9). Catalysed by nucleoside triphosphate diphosphatase: mazG.
* UTP => UMP. UTP + H2O <=> UMP + Diphosphate (R00662, EC 3.6.1.9, 3.6.1.-). Catalysed by nucleoside triphosphate diphosphatase: mazG; nucleoside triphosphate pyrophosphatase: LV780_02710, LV780_14690.
* CTP => CMP. CTP + H2O <=> CMP + Diphosphate (R00515, EC 3.6.1.9, 3.6.1.-). Catalysed by nucleoside triphosphate diphosphatase: mazG; nucleoside triphosphate pyrophosphatase: LV780_02710, LV780_14690.
* XTP => Xanthosine 5'-phosphate. XTP + H2O <=> Xanthosine 5'-phosphate + Diphosphate (R02720, EC 3.6.1.66). Catalysed by XTP/dITP diphosphohydrolase: rdgB (LV780_14745).
* dIDP <=> dITP. ATP + dIDP <=> ADP + dITP (R03530, EC 2.7.4.6). Catalysed by nucleoside-diphosphate kinase: ndk.
* dITP => 2'-Deoxyinosine 5'-phosphate. dITP + H2O <=> 2'-Deoxyinosine 5'-phosphate + Diphosphate (R03531, EC 3.6.1.66). Catalysed by XTP/dITP diphosphohydrolase: rdgB.
* 2'-Deoxyinosine 5'-phosphate => Deoxyinosine. 2'-Deoxyinosine 5'-phosphate + H2O <=> Deoxyinosine + Orthophosphate (R12958, EC 3.1.3.5, 3.1.3.89). Catalysed by 5'/3'-nucleotidase: surE; 5'-nucleotidase: LV780_13060; 5'-nucleotidase / UDP-sugar diphosphatase: LV780_12790.
* Deoxyinosine <=> Hypoxanthine. Deoxyinosine + Orthophosphate <=> Hypoxanthine + 2-Deoxy-D-ribose 1-phosphate (R02748, EC 2.4.2.1). Catalysed by purine-nucleoside phosphorylase: LV780_10350.
* IDP <=> ITP. ATP + IDP <=> ADP + ITP (R00722, EC 2.7.4.6). Catalysed by nucleoside-diphosphate kinase: ndk.
* dAMP <=> dADP. ATP + dAMP <=> ADP + dADP (R01547, EC 2.7.4.3). Catalysed by adenylate kinase: LV780_02240, LV780_11510.
* dAMP => Deoxyadenosine. dAMP + H2O <=> Deoxyadenosine + Orthophosphate (R02088, EC 3.1.3.5, 3.1.3.89). Catalysed by 5'/3'-nucleotidase: surE; 5'-nucleotidase: LV780_13060; 5'-nucleotidase / UDP-sugar diphosphatase: LV780_12790.
* Deoxyadenosine => Deoxyinosine. Deoxyadenosine + H2O <=> Deoxyinosine + Ammonia (R02556, EC 3.5.4.4). Catalysed by adenosine deaminase: LV780_01200.
* Deoxyadenosine <=> Adenine. Deoxyadenosine + Orthophosphate <=> Adenine + 2-Deoxy-D-ribose 1-phosphate (R02557, EC 2.4.2.1). Catalysed by purine-nucleoside phosphorylase: LV780_10350.

Modules complete in this genome
* Adenine ribonucleotide biosynthesis, IMP => ADP,ATP (M00049)
* Guanine ribonucleotide biosynthesis, IMP => GDP,GTP (M00050)
* Pyrimidine ribonucleotide biosynthesis, UMP => UDP/UTP,CDP/CTP (M00052)
* Guanine ribonucleotide degradation, GMP => Urate (M00959)
* Adenine ribonucleotide degradation, AMP => Urate (M00958)
